One subsystem of Ochrobactrum_A_rhizosphaerae_MAG_02__testmultiplegenomes.RAST.fbamodel (TheMEMOLab/SalmonMicrobialGenomeAtlas_SMGA), a genome-scale metabolic model of an organism or community that the file does not name: 12 reactions and 15 genes.
The model file names no subsystems; reactions are grouped by the subsystem or pathway that their identifiers have in BiGG, VMH, KEGG or MetaCyc, so a group may be only a fragment of its pathway.

reaction | equation | compartment | EC | gene rule | PMID
Acetyl-CoA:acetyl-CoA C-acetyltransferase | 2 Acetyl-CoA => CoA + Acetoacetyl-CoA | cytosol_0 | 2.3.1.9 | (Ochrobactrum_A_rhizosphaerae_MAG_02__testmultiplegenomes.RAST.CDS.3681 or Ochrobactrum_A_rhizosphaerae_MAG_02__testmultiplegenomes.RAST.CDS.2130 or Ochrobactrum_A_rhizosphaerae_MAG_02__testmultiplegenomes.RAST.CDS.3573 or Ochrobactrum_A_rhizosphaerae_MAG_02__testmultiplegenomes.RAST.CDS.778 or Ochrobactrum_A_rhizosphaerae_MAG_02__testmultiplegenomes.RAST.CDS.2509) or (Ochrobactrum_A_rhizosphaerae_MAG_02__testmultiplegenomes.RAST.CDS.3681 or Ochrobactrum_A_rhizosphaerae_MAG_02__testmultiplegenomes.RAST.CDS.3573) | -
(S)-3-Hydroxybutanoyl-CoA:NAD+ oxidoreductase | NAD + (S)-3-Hydroxybutyryl-CoA <=> NADH + H+ + Acetoacetyl-CoA | cytosol_0 | 1.1.1.211, 1.1.1.35 | (Ochrobactrum_A_rhizosphaerae_MAG_02__testmultiplegenomes.RAST.CDS.3572 or Ochrobactrum_A_rhizosphaerae_MAG_02__testmultiplegenomes.RAST.CDS.2508 or Ochrobactrum_A_rhizosphaerae_MAG_02__testmultiplegenomes.RAST.CDS.2141) or (Ochrobactrum_A_rhizosphaerae_MAG_02__testmultiplegenomes.RAST.CDS.2508 or Ochrobactrum_A_rhizosphaerae_MAG_02__testmultiplegenomes.RAST.CDS.3766 or Ochrobactrum_A_rhizosphaerae_MAG_02__testmultiplegenomes.RAST.CDS.2142 or Ochrobactrum_A_rhizosphaerae_MAG_02__testmultiplegenomes.RAST.CDS.2648) | -
(S)-3-Hydroxybutanoyl-CoA hydro-lyase | (S)-3-Hydroxybutyryl-CoA => H2O + Crotonyl-CoA | cytosol_0 | 4.2.1.-, 4.2.1.17, 4.2.1.55 | (Ochrobactrum_A_rhizosphaerae_MAG_02__testmultiplegenomes.RAST.CDS.3766 or Ochrobactrum_A_rhizosphaerae_MAG_02__testmultiplegenomes.RAST.CDS.2508 or Ochrobactrum_A_rhizosphaerae_MAG_02__testmultiplegenomes.RAST.CDS.2142 or Ochrobactrum_A_rhizosphaerae_MAG_02__testmultiplegenomes.RAST.CDS.2648) or Ochrobactrum_A_rhizosphaerae_MAG_02__testmultiplegenomes.RAST.CDS.2483 | -
Butanoyl-CoA:oxygen 2-oxidoreductase | Crotonyl-CoA + FADH2 => FAD + H+ + Butyryl-CoA | cytosol_0 | 1.3.3.6, 1.3.8.1, 1.3.99.- | Ochrobactrum_A_rhizosphaerae_MAG_02__testmultiplegenomes.RAST.CDS.3844 or Ochrobactrum_A_rhizosphaerae_MAG_02__testmultiplegenomes.RAST.CDS.2143 | -
Octanoyl-CoA:oxygen 2-oxidoreductase | FAD + H+ + Octanoyl-CoA <=> FADH2 + (2E)-Octenoyl-CoA | cytosol_0 | 1.3.3.6, 1.3.99.-, 1.3.99.13 | Ochrobactrum_A_rhizosphaerae_MAG_02__testmultiplegenomes.RAST.CDS.2143 or Ochrobactrum_A_rhizosphaerae_MAG_02__testmultiplegenomes.RAST.CDS.3844 | -
Lauroyl-CoA:(acceptor) 2,3-oxidoreductase | FAD + H+ + Lauroyl-CoA <=> FADH2 + (2E)-Dodecenoyl-CoA | cytosol_0 | 1.3.3.6, 1.3.99.-, 1.3.99.13 | Ochrobactrum_A_rhizosphaerae_MAG_02__testmultiplegenomes.RAST.CDS.3844 or Ochrobactrum_A_rhizosphaerae_MAG_02__testmultiplegenomes.RAST.CDS.2143 | -
Decanoyl-CoA:(acceptor) 2,3-oxidoreductase | FAD + H+ + Decanoyl-CoA <=> FADH2 + (2E)-Decenoyl-CoA | cytosol_0 | 1.3.3.6, 1.3.99.-, 1.3.99.13 | Ochrobactrum_A_rhizosphaerae_MAG_02__testmultiplegenomes.RAST.CDS.2143 or Ochrobactrum_A_rhizosphaerae_MAG_02__testmultiplegenomes.RAST.CDS.3844 | -
Glutaryl-CoA:(acceptor) 2,3-oxidoreductase (decarboxylating) | FAD + H+ + Glutaryl-CoA => CO2 + Crotonyl-CoA + FADH2 | cytosol_0 | 1.3.99.7 | (Ochrobactrum_A_rhizosphaerae_MAG_02__testmultiplegenomes.RAST.CDS.3844 or Ochrobactrum_A_rhizosphaerae_MAG_02__testmultiplegenomes.RAST.CDS.2143) or Ochrobactrum_A_rhizosphaerae_MAG_02__testmultiplegenomes.RAST.CDS.1953 | -
Tetradecanoyl-CoA:(acceptor) 2,3-oxidoreductase | FAD + H+ + Myristoyl-CoA <=> FADH2 + (2E)-Tetradecenoyl-CoA | cytosol_0 | 1.3.3.6, 1.3.99.-, 1.3.99.13 | Ochrobactrum_A_rhizosphaerae_MAG_02__testmultiplegenomes.RAST.CDS.3844 or Ochrobactrum_A_rhizosphaerae_MAG_02__testmultiplegenomes.RAST.CDS.2143 | -
(S)-3-Hydroxybutanoyl-CoA 3-epimerase | (S)-3-Hydroxybutyryl-CoA <=> (R)-3-Hydroxybutanoyl-CoA | cytosol_0 | 5.1.2.3 | Ochrobactrum_A_rhizosphaerae_MAG_02__testmultiplegenomes.RAST.CDS.3572 or Ochrobactrum_A_rhizosphaerae_MAG_02__testmultiplegenomes.RAST.CDS.2508 | -
Palmitoyl-CoA:oxygen 2-oxidoreductase | FAD + H+ + Palmitoyl-CoA <=> FADH2 + (2E)-Hexadecenoyl-CoA | cytosol_0 | 1.3.3.6, 1.3.8.9, 1.3.99.- | Ochrobactrum_A_rhizosphaerae_MAG_02__testmultiplegenomes.RAST.CDS.2143 or Ochrobactrum_A_rhizosphaerae_MAG_02__testmultiplegenomes.RAST.CDS.3844 | -
Hexanoyl-CoA:(acceptor) 2,3-oxidoreductase | FAD + H+ + Hexanoyl-CoA <=> FADH2 + (2E)-Hexenoyl-CoA | cytosol_0 | 1.3.3.6, 1.3.8.1, 1.3.99.- | Ochrobactrum_A_rhizosphaerae_MAG_02__testmultiplegenomes.RAST.CDS.3844 or Ochrobactrum_A_rhizosphaerae_MAG_02__testmultiplegenomes.RAST.CDS.2143 | -

Subsystem: Fatty Acid Degradation